One subsystem of reduced_model_S5 (LewisLabUCSD/iCHO3K), a genome-scale metabolic model of an organism or community that the file does not name: 44 reactions and 13 genes.

reaction | equation | compartment | EC | gene rule | PMID
chondroitin sulfate A proteoglycan protease, lysosome (endosome) | h2o + chondroitin sulfate a (galnac4s-glca) proteoglycan → protein-linked serine residue (glycosaminoglycan attachment site) + chondroitin sulfate a (galnac4s-glca), free chain | lysosome | - | Hyal1 | -
Beta-N-Acetylhexosaminidase A, Lysosomal | 2 h2o + chondroitin sulfate a (galnac4s-glca), free chain → H+ + sulfate + n-acetyl-d-galactosamine + chondroitin sulfate a (galnac4s-glca), degradation product 2 | lysosome | - | Hexa or (Hexa and LOC100756663 and LOC100756951 and LOC100766960) | -
beta-glucuronidase, lysosomal | h2o + chondroitin sulfate a (galnac4s-glca), degradation product 2 → d-glucuronate + chondroitin sulfate a (galnac4s-glca), degradation product 3 | lysosome | - | Gusb | -
N-acetylgalactosamine-4-sulfatase, lysosomal | h2o + chondroitin sulfate a (galnac4s-glca), degradation product 3 ⇌ H+ + sulfate + chondroitin sulfate a (galnac4s-glca), degradation product 4 | lysosome | - | Arsb | -
beta-N-acetylhexosaminidase, lysosomal | h2o + chondroitin sulfate a (galnac4s-glca), degradation product 4 → n-acetyl-d-galactosamine + chondroitin sulfate a (galnac4s-glca), degradation product 5 | lysosome | - | Hexa or (Hexa and LOC100756663 and LOC100756951 and LOC100766960) | -
degradation of proteoglycan linkage region, lysosomal | 4 h2o + chondroitin sulfate a (galnac4s-glca), degradation product 5 → H+ + 2 d-galactose + d-glucuronate + sulfate + aldehydo-d-xylose | lysosome | - | - | -
N-acetylgalactosamine-4-sulfatase, lysosomal | h2o + chondroitin sulfate a (galnac4s-glca), free chain ⇌ H+ + sulfate + chondroitin sulfate a (galnac4s-glca), degradation product 1 | lysosome | - | Arsb | -
beta-N-acetylhexosaminidase, lysosomal | h2o + chondroitin sulfate a (galnac4s-glca), degradation product 1 → n-acetyl-d-galactosamine + chondroitin sulfate a (galnac4s-glca), degradation product 2 | lysosome | - | Hexa or (Hexa and LOC100756663 and LOC100756951 and LOC100766960) | -
N-acetylgalactosamine-4-sulfatase, lysosomal | h2o + chondroitin sulfate b / dermatan sulfate (idoa2s-galnac4s), free chain ⇌ H+ + sulfate + chondroitin sulfate b / dermatan sulfate (idoa2s-galnac4s), degradation product 1 | lysosome | - | Arsb | -
beta-N-acetylhexosaminidase, lysosomal | h2o + chondroitin sulfate b / dermatan sulfate (idoa2s-galnac4s), degradation product 1 → n-acetyl-d-galactosamine + chondroitin sulfate b / dermatan sulfate (idoa2s-galnac4s), degradation product 2 | lysosome | - | Hexa or (Hexa and LOC100756663 and LOC100756951 and LOC100766960) | -
iduronate-2-sulfatase, lysosomal | h2o + chondroitin sulfate b / dermatan sulfate (idoa2s-galnac4s), degradation product 2 → H+ + sulfate + chondroitin sulfate b / dermatan sulfate (idoa2s-galnac4s), degradation product 3 | lysosome | - | Ids | -
alpha-L-iduronidase, lysosomal | h2o + chondroitin sulfate b / dermatan sulfate (idoa2s-galnac4s), degradation product 3 → l-iduronate + chondroitin sulfate a (galnac4s-glca), degradation product 3 | lysosome | - | Idua | -
N-acetylgalactosamine-4-sulfatase, lysosomal | h2o + chondroitin sulfate e (galnac4,6dis-glca), free chain ⇌ H+ + sulfate + chondroitin sulfate e (galnac4,6dis-glca), degradation product 1 | lysosome | - | Arsb | -
N-acetylgalactosamine-6-sulfatase, lysosomal | h2o + chondroitin sulfate e (galnac4,6dis-glca), degradation product 1 ⇌ H+ + sulfate + chondroitin sulfate e (galnac4,6dis-glca), degradation product 2 | lysosome | - | Ctsa and Glb1 and Galns and Neu1 | -
beta-N-acetylhexosaminidase, lysosomal | h2o + chondroitin sulfate e (galnac4,6dis-glca), degradation product 2 → n-acetyl-d-galactosamine + chondroitin sulfate e (galnac4,6dis-glca), degradation product 3 | lysosome | - | Hexa or (Hexa and LOC100756663 and LOC100756951 and LOC100766960) | -
beta-glucuronidase, lysosomal | h2o + chondroitin sulfate e (galnac4,6dis-glca), degradation product 3 → d-glucuronate + chondroitin sulfate e (galnac4,6dis-glca), degradation product 4 | lysosome | - | Gusb | -
Beta-N-Acetylhexosaminidase A, Lysosomal | 3 h2o + chondroitin sulfate e (galnac4,6dis-glca), degradation product 4 → 2 H+ + 2 sulfate + n-acetyl-d-galactosamine + chondroitin sulfate e (galnac4,6dis-glca), degradation product 7 | lysosome | - | Hexa or (Hexa and LOC100756663 and LOC100756951 and LOC100766960) | -
degradation of proteoglycan linkage region, lysosomal | 5 h2o + chondroitin sulfate e (galnac4,6dis-glca), degradation product 7 → 2 H+ + 2 d-galactose + d-glucuronate + 2 sulfate + aldehydo-d-xylose | lysosome | - | - | -
N-acetylgalactosamine-4-sulfatase, lysosomal | h2o + chondroitin sulfate e (galnac4,6dis-glca), degradation product 4 ⇌ H+ + sulfate + chondroitin sulfate e (galnac4,6dis-glca), degradation product 5 | lysosome | - | Arsb | -
N-acetylgalactosamine-6-sulfatase, lysosomal | h2o + chondroitin sulfate e (galnac4,6dis-glca), degradation product 5 ⇌ H+ + sulfate + chondroitin sulfate e (galnac4,6dis-glca), degradation product 6 | lysosome | - | Ctsa and Glb1 and Galns and Neu1 | -
beta-N-acetylhexosaminidase, lysosomal | h2o + chondroitin sulfate e (galnac4,6dis-glca), degradation product 6 → n-acetyl-d-galactosamine + chondroitin sulfate e (galnac4,6dis-glca), degradation product 7 | lysosome | - | Hexa or (Hexa and LOC100756663 and LOC100756951 and LOC100766960) | -
N-acetylgalactosamine-6-sulfatase, lysosomal | h2o + chondroitin sulfate c (galnac6s-glca), free chain ⇌ H+ + sulfate + chondroitin sulfate c (galnac6s-glca), degradation product 1 | lysosome | - | Ctsa and Glb1 and Galns and Neu1 | -
beta-N-acetylhexosaminidase, lysosomal | h2o + chondroitin sulfate c (galnac6s-glca), degradation product 1 → n-acetyl-d-galactosamine + chondroitin sulfate c (galnac6s-glca), degradation product 2 | lysosome | - | Hexa or (Hexa and LOC100756663 and LOC100756951 and LOC100766960) | -
beta-glucuronidase, lysosomal | h2o + chondroitin sulfate c (galnac6s-glca), degradation product 2 → d-glucuronate + chondroitin sulfate c (galnac6s-glca), degradation product 3 | lysosome | - | Gusb | -
Beta-N-Acetylhexosaminidase A, Lysosomal | 2 h2o + chondroitin sulfate c (galnac6s-glca), degradation product 3 → H+ + sulfate + n-acetyl-d-galactosamine + chondroitin sulfate c (galnac6s-glca), degradation product 5 | lysosome | - | Hexa or (Hexa and LOC100756663 and LOC100756951 and LOC100766960) | -
degradation of proteoglycan linkage region, lysosomal | 4 h2o + chondroitin sulfate c (galnac6s-glca), degradation product 5 → H+ + 2 d-galactose + d-glucuronate + sulfate + aldehydo-d-xylose | lysosome | - | - | -
N-acetylgalactosamine-6-sulfatase, lysosomal | h2o + chondroitin sulfate c (galnac6s-glca), degradation product 3 ⇌ H+ + sulfate + chondroitin sulfate c (galnac6s-glca), degradation product 4 | lysosome | - | Ctsa and Glb1 and Galns and Neu1 | -
beta-N-acetylhexosaminidase, lysosomal | h2o + chondroitin sulfate c (galnac6s-glca), degradation product 4 → n-acetyl-d-galactosamine + chondroitin sulfate c (galnac6s-glca), degradation product 5 | lysosome | - | Hexa or (Hexa and LOC100756663 and LOC100756951 and LOC100766960) | -
N-acetylgalactosamine-6-sulfatase, lysosomal | h2o + chondroitin sulfate d (glcnac6s-glca2s), free chain ⇌ H+ + sulfate + chondroitin sulfate d (glcnac6s-glca2s), degradation product 1 | lysosome | - | Ctsa and Glb1 and Galns and Neu1 | -
beta-N-acetylhexosaminidase, lysosomal | h2o + chondroitin sulfate d (glcnac6s-glca2s), degradation product 1 → n-acetyl-d-galactosamine + chondroitin sulfate d (glcnac6s-glca2s), degradation product 2 | lysosome | - | Hexa or (Hexa and LOC100756663 and LOC100756951 and LOC100766960) | -
glucuronate-2-sulfatase, lysosomal | h2o + chondroitin sulfate d (glcnac6s-glca2s), degradation product 2 → H+ + sulfate + chondroitin sulfate d (glcnac6s-glca2s), degradation product 3 | lysosome | - | - | -
beta-glucuronidase, lysosomal | h2o + chondroitin sulfate d (glcnac6s-glca2s), degradation product 3 → d-glucuronate + chondroitin sulfate d (glcnac6s-glca2s), degradation product 4 | lysosome | - | Gusb | -
Beta-N-Acetylhexosaminidase A, Lysosomal | 2 h2o + chondroitin sulfate d (glcnac6s-glca2s), degradation product 4 → H+ + sulfate + n-acetyl-d-galactosamine + chondroitin sulfate d (glcnac6s-glca2s), degradation product 6 | lysosome | - | Hexa or (Hexa and LOC100756663 and LOC100756951 and LOC100766960) | -
glucuronate-2-sulfatase, lysosomal | h2o + chondroitin sulfate d (glcnac6s-glca2s), degradation product 6 → H+ + sulfate + chondroitin sulfate c (galnac6s-glca), degradation product 5 | lysosome | - | - | -
N-acetylgalactosamine-6-sulfatase, lysosomal | h2o + chondroitin sulfate d (glcnac6s-glca2s), degradation product 4 ⇌ H+ + sulfate + chondroitin sulfate d (glcnac6s-glca2s), degradation product 5 | lysosome | - | Ctsa and Glb1 and Galns and Neu1 | -
beta-N-acetylhexosaminidase, lysosomal | h2o + chondroitin sulfate d (glcnac6s-glca2s), degradation product 5 → n-acetyl-d-galactosamine + chondroitin sulfate d (glcnac6s-glca2s), degradation product 6 | lysosome | - | Hexa or (Hexa and LOC100756663 and LOC100756951 and LOC100766960) | -
chondroitin sulfate B proteoglycan protease, lysosome (endosome) | h2o + chondroitin sulfate b / dermatan sulfate (idoa2s-galnac4s) proteoglycan → protein-linked serine residue (glycosaminoglycan attachment site) + chondroitin sulfate b / dermatan sulfate (idoa2s-galnac4s), free chain | lysosome | - | Hyal1 | -
Beta-N-Acetylhexosaminidase A, Lysosomal | 2 h2o + chondroitin sulfate b / dermatan sulfate (idoa2s-galnac4s), free chain → H+ + sulfate + n-acetyl-d-galactosamine + chondroitin sulfate b / dermatan sulfate (idoa2s-galnac4s), degradation product 2 | lysosome | - | Hexa or (Hexa and LOC100756663 and LOC100756951 and LOC100766960) | -
chondroitin sulfate C proteoglycan protease, lysosome (endosome) | h2o + chondroitin sulfate c (galnac6s-glca) proteoglycan → protein-linked serine residue (glycosaminoglycan attachment site) + chondroitin sulfate c (galnac6s-glca), free chain | lysosome | - | Hyal1 | -
Beta-N-Acetylhexosaminidase A, Lysosomal | 2 h2o + chondroitin sulfate c (galnac6s-glca), free chain → H+ + sulfate + n-acetyl-d-galactosamine + chondroitin sulfate c (galnac6s-glca), degradation product 2 | lysosome | - | Hexa or (Hexa and LOC100756663 and LOC100756951 and LOC100766960) | -
chondroitin sulfate D proteoglycan protease, lysosome (endosome) | h2o + chondroitin sulfate d (glcnac6s-glca2s) proteoglycan → protein-linked serine residue (glycosaminoglycan attachment site) + chondroitin sulfate d (glcnac6s-glca2s), free chain | lysosome | - | Hyal1 | -
Beta-N-Acetylhexosaminidase A, Lysosomal | 2 h2o + chondroitin sulfate d (glcnac6s-glca2s), free chain → H+ + sulfate + n-acetyl-d-galactosamine + chondroitin sulfate d (glcnac6s-glca2s), degradation product 2 | lysosome | - | Hexa or (Hexa and LOC100756663 and LOC100756951 and LOC100766960) | -
chondroitin sulfate E proteoglycan protease, lysosome (endosome) | h2o + chondroitin sulfate e (galnac4,6dis-glca) proteoglycan → protein-linked serine residue (glycosaminoglycan attachment site) + chondroitin sulfate e (galnac4,6dis-glca), free chain | lysosome | - | Hyal1 | -
Beta-N-Acetylhexosaminidase A, Lysosomal | 3 h2o + chondroitin sulfate e (galnac4,6dis-glca), free chain → 2 H+ + 2 sulfate + n-acetyl-d-galactosamine + chondroitin sulfate e (galnac4,6dis-glca), degradation product 3 | lysosome | - | Hexa or (Hexa and LOC100756663 and LOC100756951 and LOC100766960) | -

Genes: Hyal1, Gusb, Idua, Hexa, LOC100756663, LOC100756951, LOC100766960, Ids, Arsb, Ctsa, Glb1, Galns, Neu1

Subsystem: CHONDROITIN SULFATE DEGRADATION